blankName (QuantitativeBiology/ai-hackathon-humangem): Beta oxidation of even-chain fatty acids (mitochondrial)
Organism: Homo sapiens
57 reactions and 14 genes.

1. MAR03107, EC 1.3.8.7, 1.3.8.8, 1.3.8.9, 1.3.99.-
   docosanoyl-CoA + FAD => (2E)-docosenoyl-CoA + FADH2  (mitochondria)
   Genes: ACADVL or ACADL or ACADM or ACAD9

2. MAR03108, EC 4.2.1.17
   (2E)-docosenoyl-CoA + H2O => 3-hydroxydocosanoyl-CoA  (mitochondria)
   Genes: HADHA

3. MAR03109, EC 1.1.1.35, 1.1.1.211
   3-hydroxydocosanoyl-CoA + NAD+ => 3-oxodocosanoyl-CoA + H+ + NADH  (mitochondria)
   Genes: HSD17B10 and HADHA and HADH

4. MAR03110, EC 2.3.1.16, 1.1.1.211
   3-oxodocosanoyl-CoA + CoA => acetyl-CoA + eicosanoyl-CoA  (mitochondria)
   Genes: HADHA and HADHB and ACAA2

5. MAR03111, EC 1.3.8.7, 1.3.8.8, 1.3.8.9, 1.3.99.-
   eicosanoyl-CoA + FAD => (2E)-eicosenoyl-CoA + FADH2  (mitochondria)
   Genes: ACADVL or ACADL or ACADM or ACAD9

6. MAR03112, EC 4.2.1.17
   (2E)-eicosenoyl-CoA + H2O => 3-hydroxyeicosanoyl-CoA  (mitochondria)
   Genes: HADHA

7. MAR03113, EC 1.1.1.35, 1.1.1.211
   3-hydroxyeicosanoyl-CoA + NAD+ => 3-oxoeicosanoyl-CoA + H+ + NADH  (mitochondria)
   Genes: HSD17B10 and HADHA and HADH

8. MAR03114, EC 2.3.1.16, 1.1.1.211
   3-oxoeicosanoyl-CoA + CoA => acetyl-CoA + stearoyl-CoA  (mitochondria)
   Genes: HADHA and HADHB and ACAA2

9. MAR03115, EC 1.3.8.7, 1.3.8.8, 1.3.8.9, 1.3.99.-
   FAD + stearoyl-CoA => (2E)-octadecenoyl-CoA + FADH2  (mitochondria)
   Genes: ACADVL or ACADL or ACADM or ACAD9

10. MAR03116, EC 4.2.1.17
   (2E)-octadecenoyl-CoA + H2O => 3-hydroxyoctadecanoyl-CoA  (mitochondria)
   Genes: HADHA
   Rhea 35349, 35347; KEGG R07760

11. MAR03117, EC 1.1.1.35, 1.1.1.211
   3-hydroxyoctadecanoyl-CoA + NAD+ => 3-oxooctadecanoyl-CoA + H+ + NADH  (mitochondria)
   Genes: HSD17B10 and HADHA and HADH
   Rhea 35276, 35275

12. MAR03118, EC 2.3.1.16, 1.1.1.211
   3-oxooctadecanoyl-CoA + CoA => acetyl-CoA + palmitoyl-CoA  (mitochondria)
   Genes: HADHA and HADHB and ACAA2

13. palmitoyl-CoA:electron-transfer flavoprotein 2,3-oxidoreductase, EC 1.3.8.7, 1.3.8.8, 1.3.8.9, 1.3.99.-, 1.3.99.3
   FAD + palmitoyl-CoA => (2E)-hexadecenoyl-CoA + FADH2  (mitochondria)
   Genes: ACADVL or ACADL or ACADM or ACAD9
   Evidence: PMID 13295225, 1540149, 17603022, 1774065, 3597357, 6240978, 7876265
   Rhea 30747; KEGG R01279; MetaNetX MNXR125070

14. (S)-3-Hydroxyhexadecanoyl-CoA hydro-lyase, EC 4.2.1.17
   (2E)-hexadecenoyl-CoA + H2O => (S)-3-hydroxyhexadecanoyl-CoA  (mitochondria)
   Genes: HADHA
   Evidence: PMID 8012501, 8188243, 1550553
   Rhea 31163; KEGG R04738; MetaNetX MNXR105372, MNXR97892

15. (S)-3-Hydroxyhexadecanoyl-CoA:NAD+ oxidoreductase, EC 1.1.1.35, 1.1.1.211
   (S)-3-hydroxyhexadecanoyl-CoA + NAD+ => 3-oxopalmitoyl-CoA + H+ + NADH  (mitochondria)
   Genes: HSD17B10 and HADHA and HADH
   Evidence: PMID 10231530, 10329704, 1550553, 1651711, 7150615, 8188243, 8687463, 9553139
   Rhea 31159; KEGG R04737; MetaNetX MNXR100548, MNXR105371

16. myristoyl-CoA:acetylCoA C-myristoyltransferase, EC 2.3.1.16, 1.1.1.211
   3-oxopalmitoyl-CoA + CoA => acetyl-CoA + myristoyl-CoA  (mitochondria)
   Genes: HADHA and HADHB and ACAA2
   Evidence: PMID 10706581, 1121274, 1679347, 3194209, 6378901, 8241273
   Rhea 18161; KEGG R03991; MetaNetX MNXR95203

17. tetradecanoyl-CoA:electron-transfer flavoprotein 2,3-oxidoreductase, EC 1.3.8.7, 1.3.8.8, 1.3.8.9, 1.3.99.-, 1.3.3.6
   FAD + myristoyl-CoA => (2E)-tetradecenoyl-CoA + FADH2  (mitochondria)
   Genes: ACADVL or ACOX3 or ACADL or ACADM or ACOX1 or ACAD9
   Evidence: PMID 13295225, 1540149, 17603022, 1774065, 3597357, 6240978, 7876265
   Rhea 28358; KEGG R03990; MetaNetX MNXR95300

18. (S)-3-Hydroxytetradecanoyl-CoA hydro-lyase, EC 4.2.1.17
   (2E)-tetradecenoyl-CoA + H2O => (S)-3-hydroxytetradecanoyl-CoA  (mitochondria)
   Genes: HADHA
   Evidence: PMID 8012501, 8188243, 1550553
   Rhea 31171; KEGG R04740; MetaNetX MNXR105373, MNXR97891

19. (S)-3-Hydroxytetradecanoyl-CoA:NAD+ oxidoreductase, EC 1.1.1.35, 1.1.1.211
   (S)-3-hydroxytetradecanoyl-CoA + NAD+ => 3-oxotetradecanoyl-CoA + H+ + NADH  (mitochondria)
   Genes: HSD17B10 and HADHA and HADH
   Evidence: PMID 10231530, 10329704, 1550553, 1651711, 7150615, 8188243, 8687463, 9553139, 1550553
   Rhea 31167; KEGG R04739; MetaNetX MNXR100547

20. Lauroyl-CoA:acetyl-CoA C-acyltransferase, EC 2.3.1.16, 1.1.1.211
   3-oxotetradecanoyl-CoA + CoA => acetyl-CoA + lauroyl-CoA  (mitochondria)
   Genes: HADHA and HADHB and ACAA2
   Evidence: PMID 1121274, 1679347, 3194209, 6378901, 8241273, 1550553
   Rhea 31091; KEGG R03858; MetaNetX MNXR95201

21. lauroyl-CoA:electron-transfer flavoprotein 2,3-oxidoreductase, EC 1.3.8.7, 1.3.8.8, 1.3.8.9, 1.3.99.-, 1.3.3.6
   FAD + lauroyl-CoA => (2E)-dodecenoyl-CoA + FADH2  (mitochondria)
   Genes: ACADVL or ACADL or ACADM or ACAD9
   Evidence: PMID 13295225, 1540149, 17603022, 1774065, 3597357, 6240978, 7876265
   Rhea 31039; KEGG R03857; MetaNetX MNXR95299

22. (S)-3-Hydroxydodecanoyl-CoA hydro-lyase, EC 1.3.3.6, 4.2.1.17
   (2E)-dodecenoyl-CoA + H2O => (S)-3-hydroxydodecanoyl-CoA  (mitochondria)
   Genes: HADHA or ECHS1
   Evidence: PMID 17603022, 1774065, 3597357, 6240978, 7876265, 8012501, 8188243, 13295248
   Rhea 31075; KEGG R04170; MetaNetX MNXR97890

23. (S)-3-hydroxydodecanoyl-CoA:NAD+ oxidoreductase, EC 1.1.1.35, 1.1.1.211
   (S)-3-hydroxydodecanoyl-CoA + NAD+ => 3-oxododecanoyl-CoA + H+ + NADH  (mitochondria)
   Genes: HSD17B10 and HADHA and HADH
   Evidence: PMID 10231530, 10329704, 1550553, 1651711, 7150615, 8188243, 8687463, 9553139, 8687463
   Rhea 31179; KEGG R04741; MetaNetX MNXR100546

24. Decanoyl-CoA:acetyl-CoA C-acyltransferase, EC 2.3.1.16, 1.1.1.211
   3-oxododecanoyl-CoA + CoA => acetyl-CoA + decanoyl-CoA  (mitochondria)
   Genes: HADHA and HADHB and ACAA2
   Evidence: PMID 1121274, 1679347, 3194209, 6378901, 8241273, 1550553
   Rhea 31185, 31183; KEGG R04742; MetaNetX MNXR95199, MNXR95200

25. decanoyl-CoA:electron-transfer flavoprotein 2,3-oxidoreductase, EC 1.3.8.7, 1.3.99.-, 1.3.3.6
   decanoyl-CoA + FAD => (2E)-decenoyl-CoA + FADH2  (mitochondria)
   Genes: ACOX3 or ACOX1 or ACADM or ACAD9
   Evidence: PMID 13295225, 3597357, 17603022, 1774065, 6240978, 7876265
   Rhea 28354; KEGG R04754; MetaNetX MNXR109095

26. (S)-Hydroxydecanoyl-CoA hydro-lyase, EC 4.2.1.17
   (2E)-decenoyl-CoA + H2O => (S)-hydroxydecanoyl-CoA  (mitochondria)
   Genes: HADHA or ECHS1
   Evidence: PMID 8012501, 8188243, 13295248
   Rhea 31191; KEGG R04744; MetaNetX MNXR97889

27. (S)-hydroxydecanoyl-CoA:NAD+ oxidoreductase, EC 1.1.1.35, 1.1.1.211
   (S)-hydroxydecanoyl-CoA + NAD+ => 3-oxodecanoyl-CoA + H+ + NADH  (mitochondria)
   Genes: HSD17B10 and HADHA and HADH
   Evidence: PMID 10231530, 10329704, 1550553, 1651711, 7150615, 8188243, 8687463, 9553139, 8687463
   Rhea 31187; KEGG R04743; MetaNetX MNXR100545

28. Octanoyl-CoA:acetyl-CoA C-acyltransferase, EC 2.3.1.16, 1.1.1.211
   3-oxodecanoyl-CoA + CoA => acetyl-CoA + octanoyl-CoA  (mitochondria)
   Genes: HADHA and HADHB and ACAA2
   Evidence: PMID 1121274, 1679347, 3194209, 6378901, 8241273, 1550553
   Rhea 31089, 31087; KEGG R03778; MetaNetX MNXR95198

29. octanoyl-CoA:electron-transfer flavoprotein 2-oxidoreductase, EC 1.3.8.7, 1.3.99.-, 1.3.3.6
   FAD + octanoyl-CoA => (2E)-octenoyl-CoA + FADH2  (mitochondria)
   Genes: ACOX3 or ACOX1 or ACADM or ACAD9
   Evidence: PMID 17603022, 1774065, 13295225, 3597357, 6240978, 7876265
   Rhea 30943; KEGG R03777; MetaNetX MNXR95304

30. (S)-Hydroxyoctanoyl-CoA hydro-lyase, EC 4.2.1.17
   (2E)-octenoyl-CoA + H2O => (S)-hydroxyoctanoyl-CoA  (mitochondria)
   Genes: HADHA or ECHS1
   Evidence: PMID 8012501, 8188243, 13295248
   Rhea 31199; KEGG R04746; MetaNetX MNXR97888

31. (S)-hydroxyoctanoyl-CoA:NAD+ oxidoreductase, EC 1.1.1.35, 1.1.1.211
   (S)-hydroxyoctanoyl-CoA + NAD+ => 3-oxooctanoyl-CoA + H+ + NADH  (mitochondria)
   Genes: HSD17B10 and HADHA and HADH
   Evidence: PMID 10231530, 10329704, 1550553, 1651711, 7150615, 8188243, 8687463, 9553139, 8687463
   Rhea 31195; KEGG R04745; MetaNetX MNXR100544

32. Hexanoyl-CoA:acetyl-CoA C-acyltransferase, EC 2.3.1.16, 1.1.1.211
   3-oxooctanoyl-CoA + CoA => acetyl-CoA + hexanoyl-CoA  (mitochondria)
   Genes: HADHA and HADHB and ACAA2
   Evidence: PMID 1121274, 1679347, 3194209, 6378901, 8241273, 1550553
   Rhea 31205, 31203; KEGG R04747; MetaNetX MNXR109092

33. hexanoyl-CoA:electron-transfer flavoprotein 2,3-oxidoreductase, EC 1.3.8.5, 1.3.3.6
   FAD + hexanoyl-CoA => (2E)-hexenoyl-CoA + FADH2  (mitochondria)
   Genes: ACOX3 or ACOX1 or ACADSB
   Evidence: PMID 13295225, 3597357, 17603022, 1774065, 6240978, 7876265
   Rhea 31207; KEGG R04751; MetaNetX MNXR109093

34. (S)-Hydroxyhexanoyl-CoA hydro-lyase, EC 4.2.1.17
   (2E)-hexenoyl-CoA + H2O => (S)-hydroxyhexanoyl-CoA  (mitochondria)
   Genes: HADHA or ECHS1
   Evidence: PMID 8012501, 8188243, 13295248
   Rhea 30547; KEGG R04749; MetaNetX MNXR97886

35. (S)-hydroxyhexanoyl-CoA:NAD+ oxidoreductase, EC 1.1.1.35, 1.1.1.211
   (S)-hydroxyhexanoyl-CoA + NAD+ => 3-oxohexanoyl-CoA + H+ + NADH  (mitochondria)
   Genes: HSD17B10 and HADHA and HADH
   Evidence: PMID 10231530, 10329704, 1550553, 1651711, 7150615, 8188243, 8687463, 9553139, 8687463
   Rhea 31143; KEGG R04748; MetaNetX MNXR100543

36. butanoyl-CoA:acetyl-CoA C-butanoyltransferase, EC 2.3.1.16, 1.1.1.211
   3-oxohexanoyl-CoA + CoA => acetyl-CoA + butyryl-CoA  (mitochondria)
   Genes: HADHA and HADHB and ACAA2
   Evidence: PMID 10806397, 1121274, 1679347, 1735445, 1979337, 2048733, 3194209, 6378901, 8241273, 1550553
   Rhea 31111; KEGG R01177; MetaNetX MNXR95196

37. MAR03398, EC 4.2.1.17, 1.1.1.35, 1.1.1.211, 1.3.8.7, 1.3.8.8, 1.3.8.9, 2.3.1.16
   (9E)-tetradecenoyl-CoA + 6 CoA + 5 FAD + 6 H2O + 6 NAD+ => 7 acetyl-CoA + 5 FADH2 + 6 H+ + 6 NADH  (mitochondria)
   Genes: ACAA1 or HSD17B10 or ACADVL or HADHA or ACADL or ACADM or ECHS1 or HADHB or HADH or ACAA2 or ACAD9

38. MAR03406, EC 4.2.1.17, 1.1.1.35, 1.1.1.211, 1.3.8.7, 1.3.8.8, 1.3.8.9, 2.3.1.16
   (13Z)-octadecenoyl-CoA + 8 CoA + 7 FAD + 8 H2O + 8 NAD+ => 9 acetyl-CoA + 7 FADH2 + 8 H+ + 8 NADH  (mitochondria)
   Genes: ACAA1 or HSD17B10 or ACADVL or HADHA or ACADL or ACADM or ECHS1 or HADHB or HADH or ACAA2 or ACAD9

39. MAR03407, EC 4.2.1.17, 1.1.1.35, 1.1.1.211, 1.3.8.7, 1.3.8.8, 1.3.8.9, 2.3.1.16
   (9E)-octadecenoyl-CoA + 8 CoA + 7 FAD + 8 H2O + 8 NAD+ => 9 acetyl-CoA + 7 FADH2 + 8 H+ + 8 NADH  (mitochondria)
   Genes: ACAA1 or HSD17B10 or ACADVL or HADHA or ACADL or ACADM or ECHS1 or HADHB or HADH or ACAA2 or ACAD9

40. MAR03408, EC 4.2.1.17, 1.1.1.35, 1.1.1.211, 1.3.8.7, 1.3.8.8, 1.3.8.9, 2.3.1.16
   (7Z)-octadecenoyl-CoA + 8 CoA + 7 FAD + 8 H2O + 8 NAD+ => 9 acetyl-CoA + 7 FADH2 + 8 H+ + 8 NADH  (mitochondria)
   Genes: ACAA1 or HSD17B10 or ACADVL or HADHA or ACADL or ACADM or ECHS1 or HADHB or HADH or ACAA2 or ACAD9

41. MAR03409, EC 4.2.1.17, 1.1.1.35, 1.1.1.211, 1.3.8.7, 1.3.8.8, 1.3.8.9, 2.3.1.16
   (6Z,9Z)-octadecadienoyl-CoA + 8 CoA + 6 FAD + 8 H2O + 8 NAD+ => 9 acetyl-CoA + 6 FADH2 + 8 H+ + 8 NADH  (mitochondria)
   Genes: ACAA1 or HSD17B10 or ACADVL or HADHA or ACADL or ACADM or ECHS1 or HADHB or HADH or ACAA2 or ACAD9

42. MAR03411, EC 4.2.1.17, 1.1.1.35, 1.1.1.211, 1.3.8.7, 1.3.8.8, 1.3.8.9, 2.3.1.16
   9-eicosenoyl-CoA + 9 CoA + 8 FAD + 9 H2O + 9 NAD+ => 10 acetyl-CoA + 8 FADH2 + 9 H+ + 9 NADH  (mitochondria)
   Genes: ACAA1 or HSD17B10 or ACADVL or HADHA or ACADL or ACADM or ECHS1 or HADHB or HADH or ACAA2 or ACAD9

43. MAR03413, EC 4.2.1.17, 1.1.1.35, 1.1.1.211, 1.3.8.7, 1.3.8.8, 1.3.8.9, 2.3.1.16
   (8Z,11Z)-eicosadienoyl-CoA + 9 CoA + 7 FAD + 9 H2O + 9 NAD+ => 10 acetyl-CoA + 7 FADH2 + 9 H+ + 9 NADH  (mitochondria)
   Genes: ACAA1 or HSD17B10 or ACADVL or HADHA or ACADL or ACADM or ECHS1 or HADHB or HADH or ACAA2 or ACAD9

44. MAR03414, EC 4.2.1.17, 1.1.1.35, 1.1.1.211, 1.3.8.7, 1.3.8.8, 1.3.8.9, 2.3.1.16
   (5Z,8Z,11Z)-eicosatrienoyl-CoA + 9 CoA + 6 FAD + 9 H2O + 9 NAD+ => 10 acetyl-CoA + 6 FADH2 + 9 H+ + 9 NADH  (mitochondria)
   Genes: ACAA1 or HSD17B10 or ACADVL or HADHA or ACADL or ACADM or ECHS1 or HADHB or HADH or ACAA2 or ACAD9

45. MAR03416, EC 4.2.1.17, 1.1.1.35, 1.1.1.211, 1.3.8.7, 1.3.8.8, 1.3.8.9, 2.3.1.16
   (11Z)-docosenoyl-CoA + 10 CoA + 9 FAD + 10 H2O + 10 NAD+ => 11 acetyl-CoA + 9 FADH2 + 10 H+ + 10 NADH  (mitochondria)
   Genes: ACAA1 or HSD17B10 or ACADVL or HADHA or ACADL or ACADM or ECHS1 or HADHB or HADH or ACAA2 or ACAD9

46. MAR03421, EC 4.2.1.17, 1.1.1.35, 1.1.1.211, 1.3.8.7, 1.3.8.8, 1.3.8.9, 2.3.1.16
   (7Z,10Z,13Z,16Z)-docosatetraenoyl-CoA + 10 CoA + 6 FAD + 10 H2O + 10 NAD+ => 11 acetyl-CoA + 6 FADH2 + 10 H+ + 10 NADH  (mitochondria)
   Genes: ACAA1 or HSD17B10 or ACADVL or HADHA or ACADL or ACADM or ECHS1 or HADHB or HADH or ACAA2 or ACAD9

47. MAR03423, EC 4.2.1.17, 1.1.1.35, 1.1.1.211, 1.3.8.7, 1.3.8.8, 1.3.8.9, 2.3.1.16
   (11Z,14Z)-eicosadienoyl-CoA + 9 CoA + 7 FAD + 9 H2O + 9 NAD+ => 10 acetyl-CoA + 7 FADH2 + 9 H+ + 9 NADH  (mitochondria)
   Genes: ACAA1 or HSD17B10 or ACADVL or HADHA or ACADL or ACADM or ECHS1 or HADHB or HADH or ACAA2 or ACAD9

48. MAR03424, EC 4.2.1.17, 1.1.1.35, 1.1.1.211, 1.3.8.7, 1.3.8.8, 1.3.8.9, 2.3.1.16
   (13Z,16Z)-docosadienoyl-CoA + 10 CoA + 8 FAD + 10 H2O + 10 NAD+ => 11 acetyl-CoA + 8 FADH2 + 10 H+ + 10 NADH  (mitochondria)
   Genes: ACAA1 or HSD17B10 or ACADVL or HADHA or ACADL or ACADM or ECHS1 or HADHB or HADH or ACAA2 or ACAD9

49. MAR03425, EC 4.2.1.17, 1.1.1.35, 1.1.1.211, 1.3.8.7, 1.3.8.8, 1.3.8.9, 2.3.1.16
   10,13,16-docosatrienoyl-CoA + 10 CoA + 7 FAD + 10 H2O + 10 NAD+ => 11 acetyl-CoA + 7 FADH2 + 10 H+ + 10 NADH  (mitochondria)
   Genes: ACAA1 or HSD17B10 or ACADVL or HADHA or ACADL or ACADM or ECHS1 or HADHB or HADH or ACAA2 or ACAD9

50. MAR09719, EC 4.2.1.17, 1.1.1.35, 1.1.1.211, 1.3.8.7, 1.3.8.8, 1.3.8.9, 2.3.1.16
   (6Z,9Z,12Z,15Z)-octadecatetraenoyl-CoA + 8 CoA + 4 FAD + 8 H2O + 8 NAD+ => 9 acetyl-CoA + 4 FADH2 + 8 H+ + 8 NADH  (mitochondria)
   Genes: ACAA1 or HSD17B10 or ACADVL or HADHA or ACADL or ACADM or ECHS1 or HADHB or HADH or ACAA2 or ACAD9

51. MAR03427, EC 4.2.1.17, 1.1.1.35, 1.1.1.211, 1.3.8.7, 1.3.8.8, 1.3.8.9, 2.3.1.16
   (8Z,11Z,14Z,17Z)-eicosatetraenoyl-CoA + 9 CoA + 5 FAD + 9 H2O + 9 NAD+ => 10 acetyl-CoA + 5 FADH2 + 9 H+ + 9 NADH  (mitochondria)
   Genes: ACAA1 or HSD17B10 or ACADVL or HADHA or ACADL or ACADM or ECHS1 or HADHB or HADH or ACAA2 or ACAD9

52. MAR03428, EC 4.2.1.17, 1.1.1.35, 1.1.1.211, 1.3.8.7, 1.3.8.8, 1.3.8.9, 2.3.1.16
   (5Z,8Z,11Z,14Z,17Z)-eicosapentaenoyl-CoA + 9 CoA + 4 FAD + 9 H2O + 9 NAD+ => 10 acetyl-CoA + 4 FADH2 + 9 H+ + 9 NADH  (mitochondria)
   Genes: ACAA1 or HSD17B10 or ACADVL or HADHA or ACADL or ACADM or ECHS1 or HADHB or HADH or ACAA2 or ACAD9

53. MAR03429, EC 4.2.1.17, 1.1.1.35, 1.1.1.211, 1.3.8.7, 1.3.8.8, 1.3.8.9, 2.3.1.16
   (7Z,10Z,13Z,16Z,19Z)-docosapentaenoyl-CoA + 10 CoA + 5 FAD + 10 H2O + 10 NAD+ => 11 acetyl-CoA + 5 FADH2 + 10 H+ + 10 NADH  (mitochondria)
   Genes: ACAA1 or HSD17B10 or ACADVL or HADHA or ACADL or ACADM or ECHS1 or HADHB or HADH or ACAA2 or ACAD9

54. MAR03430, EC 4.2.1.17, 1.1.1.35, 1.1.1.211, 1.3.8.7, 1.3.8.8, 1.3.8.9, 2.3.1.16
   (4Z,7Z,10Z,13Z,16Z,19Z)-docosahexaenoyl-CoA + 10 CoA + 4 FAD + 10 H2O + 10 NAD+ => 11 acetyl-CoA + 4 FADH2 + 10 H+ + 10 NADH  (mitochondria)
   Genes: ACAA1 or HSD17B10 or ACADVL or HADHA or ACADL or ACADM or ECHS1 or HADHB or HADH or ACAA2 or ACAD9

55. MAR03431, EC 4.2.1.17, 1.1.1.35, 1.1.1.211, 1.3.8.7, 1.3.8.8, 1.3.8.9, 2.3.1.16
   (11Z,14Z,17Z)-eicosatrienoyl-CoA + 9 CoA + 6 FAD + 9 H2O + 9 NAD+ => 10 acetyl-CoA + 6 FADH2 + 9 H+ + 9 NADH  (mitochondria)
   Genes: ACAA1 or HSD17B10 or ACADVL or HADHA or ACADL or ACADM or ECHS1 or HADHB or HADH or ACAA2 or ACAD9

56. MAR03432, EC 4.2.1.17, 1.1.1.35, 1.1.1.211, 1.3.8.7, 1.3.8.8, 1.3.8.9, 2.3.1.16
   13,16,19-docosatrienoyl-CoA + 10 CoA + 7 FAD + 10 H2O + 10 NAD+ => 11 acetyl-CoA + 7 FADH2 + 10 H+ + 10 NADH  (mitochondria)
   Genes: ACAA1 or HSD17B10 or ACADVL or HADHA or ACADL or ACADM or ECHS1 or HADHB or HADH or ACAA2 or ACAD9

57. MAR03433, EC 4.2.1.17, 1.1.1.35, 1.1.1.211, 1.3.8.7, 1.3.8.8, 1.3.8.9, 2.3.1.16
   10,13,16,19-docosatetraenoyl-CoA + 10 CoA + 6 FAD + 10 H2O + 10 NAD+ => 11 acetyl-CoA + 6 FADH2 + 10 H+ + 10 NADH  (mitochondria)
   Genes: ACAA1 or HSD17B10 or ACADVL or HADHA or ACADL or ACADM or ECHS1 or HADHB or HADH or ACAA2 or ACAD9

Genes: ACADVL, ACADL, ACADM, ACAD9, HADHA, HSD17B10, HADH, HADHB, ACAA2, ACOX3, ACOX1, ECHS1, ACADSB, ACAA1